# Cardiolipin Biosynthesis CL(14:0/18:0/22:6(4Z,7Z,10Z,13Z,16Z,19Z)/18:1(9Z)) (SMP0629802)

Organism: Rattus norvegicus
Category: Metabolite Pathway / Metabolic
Propagated by homology from SMP0200773

## Description
Cardiolipin (CL) is an important component of the inner mitochondrial membrane where it constitutes about 20% of the total lipid composition. It is essential for the optimal function of numerous enzymes that are involved in mitochondrial energy metabolism (Wikipedia). Cardiolipin biosynthesis occurs mainly in the mitochondria, but there also exists an alternative synthesis route for CDP-diacylglycerol that takes place in the endoplasmic reticulum. This second route may supplement this pathway. All membrane-localized enzymes are coloured dark green in the image. First, dihydroxyacetone phosphate (or glycerone phosphate) from glycolysis is used by the cytosolic enzyme glycerol-3-phosphate dehydrogenase [NAD(+)] to synthesize sn-glycerol 3-phosphate. Second, the mitochondrial outer membrane enzyme glycerol-3-phosphate acyltransferase esterifies an acyl-group to the sn-1 position of sn-glycerol 3-phosphate to form 1-acyl-sn-glycerol 3-phosphate (lysophosphatidic acid or LPA). Third, the enzyme 1-acyl-sn-glycerol-3-phosphate acyltransferase converts LPA into phosphatidic acid (PA or 1,2-diacyl-sn-glycerol 3-phosphate) by esterifying an acyl-group to the sn-2 position of the glycerol backbone. PA is then transferred to the inner mitochondrial membrane to continue cardiolipin synthesis. Fourth, magnesium-dependent phosphatidate cytidylyltransferase catalyzes the conversion of PA into CDP-diacylglycerol. Fifth, CDP-diacylglycerol--glycerol-3-phosphate 3-phosphatidyltransferase synthesizes phosphatidylglycerophosphate (PGP). Sixth, phosphatidylglycerophosphatase and protein-tyrosine phosphatase dephosphorylates PGP to form phosphatidylglycerol (PG). Last, cardiolipin synthase catalyzes the synthesis of cardiolipin by transferring a phosphatidyl group from a second CDP-diacylglycerol to PG. It requires a divalent metal cation cofactor.

## References
PMID 15057822